Cardiolipin Biosynthesis CL(10:0/11:0/15:0/i-20:0) (SMP0176013, PW177705)

Organism: Homo sapiens
Category: Metabolic

Description
Cardiolipin (CL) is an important component of the inner mitochondrial membrane where it constitutes about 20% of the total lipid composition. It is essential for the optimal function of numerous enzymes that are involved in mitochondrial energy metabolism (Wikipedia). Cardiolipin biosynthesis occurs mainly in the mitochondria, but there also exists an alternative synthesis route for CDP-diacylglycerol that takes place in the endoplasmic reticulum. This second route may supplement this pathway. All membrane-localized enzymes are coloured dark green in the image. First, dihydroxyacetone phosphate (or glycerone phosphate) from glycolysis is used by the cytosolic enzyme glycerol-3-phosphate dehydrogenase [NAD(+)] to synthesize sn-glycerol 3-phosphate. Second, the mitochondrial outer membrane enzyme glycerol-3-phosphate acyltransferase esterifies an acyl-group to the sn-1 position of sn-glycerol 3-phosphate to form 1-acyl-sn-glycerol 3-phosphate (lysophosphatidic acid or LPA). Third, the enzyme 1-acyl-sn-glycerol-3-phosphate acyltransferase converts LPA into phosphatidic acid (PA or 1,2-diacyl-sn-glycerol 3-phosphate) by esterifying an acyl-group to the sn-2 position of the glycerol backbone. PA is then transferred to the inner mitochondrial membrane to continue cardiolipin synthesis. Fourth, magnesium-dependent phosphatidate cytidylyltransferase catalyzes the conversion of PA into CDP-diacylglycerol. Fifth, CDP-diacylglycerol--glycerol-3-phosphate 3-phosphatidyltransferase synthesizes phosphatidylglycerophosphate (PGP). Sixth, phosphatidylglycerophosphatase and protein-tyrosine phosphatase dephosphorylates PGP to form phosphatidylglycerol (PG). Last, cardiolipin synthase catalyzes the synthesis of cardiolipin by transferring a phosphatidyl group from a second CDP-diacylglycerol to PG. It requires a divalent metal cation cofactor.

Reactions among these elements
1. Dihydroxyacetone phosphate + NADH => Glycerol 3-phosphate + NAD; catalysed by Glycerol-3-phosphate dehydrogenase [NAD(+)], cytoplasmic (GPD1)
2. Decanoyl-CoA + Glycerol 3-phosphate => Coenzyme A + LysoPA(10:0/0:0); catalysed by Glycerol-3-phosphate acyltransferase (GPAM), glycerol-3-phosphate acyltransferase

Proteins
Glycerol-3-phosphate dehydrogenase [NAD(+)], cytoplasmic (GPD1, P21695); 1-Acyl-sn-glycerol-3-phosphate acyltransferase epsilon (AGPAT5, Q9NUQ2); Phosphatidate cytidylyltransferase 2 (CDS2, O95674); CDP-diacylglycerol--glycerol-3-phosphate 3-phosphatidyltransferase, mitochondrial (PGS1, Q32NB8); Phosphatidylglycerophosphatase and protein-tyrosine phosphatase 1 (PTPMT1, Q8WUK0); Cardiolipin synthase (CRLS1, Q9UJA2); Glycerol-3-phosphate acyltransferase

Genes in the diagram
GPAM

Metabolites
Coenzyme A; Cytidine monophosphate; Cytidine triphosphate; Decanoyl-CoA; Dihydroxyacetone phosphate; Glycerol 3-phosphate; Hydrogen Ion; LysoPA(10:0/0:0); NAD; NADH; PG(16:0/16:0); Phosphate; Pyrophosphate; Undecanoyl-CoA; Water

References
PMID 16678169, PMID 21173190, PMID 22409430, PMID 16460752, PMID 24549054, PMID 7772607, PMID 14702039, PMID 17974005